One subsystem of Generated from BioCyc Pathway/Genome Database (bernardnguyen/RetSynth), a genome-scale metabolic model of an organism or community that the file does not name: 4 reactions and 1 gene.

reaction | equation | compartment | EC | gene rule | PMID
RXN-10468 | [thyroglobulin]-L-tyrosine + iodide + hydrogen peroxide + H+ => [thyroglobulin]-3-iodotyrosine + 2 H2O | CCO-CYTOSOL | 1.11.1.8 | G-11306 | -
RXN-10469 | [thyroglobulin]-3-iodotyrosine + iodide + hydrogen peroxide + H+ => [thyroglobulin]-3,5-diiodotyrosine + 2 H2O | CCO-CYTOSOL | 1.11.1.8 | G-11306 | -
RXN-10471 | 2 [thyroglobulin]-3,5-diiodotyrosine + hydrogen peroxide => [thyroglobulin]-L-thyroxine + [thyroglobulin]-aminoacrylate + 2 H2O | CCO-CYTOSOL | 1.11.1.8 | G-11306 | -
RXN-10470 | [thyroglobulin]-3-iodotyrosine + [thyroglobulin]-3,5-diiodotyrosine + hydrogen peroxide => [thyroglobulin]-triiodothyronine + [thyroglobulin]-aminoacrylate + 2 H2O | CCO-CYTOSOL | 1.11.1.8 | G-11306 | -

Subsystem: thyroid hormone biosynthesis